A KEGG organism pathway
Organism: Azoarcus sp. KH32C (Prokaryotes > Bacteria > Betaproteobacteria > Azoarcus)
The steps and any description are KEGG's general ones. This genome's genes are matched to them by orthology.

[Reactions]
  Ethylbenzene => Styrene. Ethylbenzene <=> Styrene + 2 H+ (R05424, EC 1.14.12.12). Catalysed by naphthalene 1,2-dioxygenase ferredoxin component: AZKH_1938.
  Ethylbenzene => (S)-1-Phenylethanol. Ethylbenzene + Oxygen + NADH + H+ <=> (S)-1-Phenylethanol + NAD+ + H2O (R05425, EC 1.14.12.12). Catalysed by naphthalene 1,2-dioxygenase ferredoxin component: AZKH_1938.
  Acetophenone => 2-Hydroxyacetophenone. 2 Acetophenone + Oxygen <=> 2 2-Hydroxyacetophenone (R05427, EC 1.14.12.12). Catalysed by naphthalene 1,2-dioxygenase ferredoxin component: AZKH_1938.
  Benzoylacetyl-CoA => Acetyl-CoA + Benzoyl-CoA. Benzoylacetyl-CoA + CoA <=> Benzoyl-CoA + Acetyl-CoA (R05506, EC 2.3.1.16). Catalysed by acetyl-CoA acyltransferase: AZKH_2336, AZKH_2515, AZKH_4262, atoB (AZKH_p0068).
  (S)-1-Phenylethanol => Acetophenone. (S)-1-Phenylethanol + Oxygen + NADH + H+ <=> Acetophenone + NAD+ + 2 H2O (R05426, EC 1.14.12.12). Catalysed by naphthalene 1,2-dioxygenase ferredoxin component: AZKH_1938.

This pathway is Ethylbenzene degradation - Azoarcus sp. KH32C.
KEGG pathway aza00642
Class: Metabolism > Xenobiotics biodegradation and metabolism
